Cardiolipin Biosynthesis CL(15:1(9Z)/15:1(11Z)/15:1(9Z)/25:0) (SMP0011258, PW012116)

Organism: Saccharomyces cerevisiae
Category: Metabolic

Reactions
1. Hydrogen Ion + Glycerone phosphate + NADPH => NADP + Glycerol 3-phosphate
2. (2E)-Hexadecenoyl-CoA + Glycerol 3-phosphate => Coenzyme A + 1-palmitoylglycerol 3-phosphate; enzyme: Glycerol-3-phosphate O-acyltransferase (GPT2, SCT1)
3. Palmityl-CoA + 1-palmitoylglycerol 3-phosphate => Coenzyme A + PA(15:1(9Z)/15:1(11Z)); enzyme: oleoyl-CoA: lysophosphatidate acyltransferase (LOA1, ALE1, TGL4, SLC1, TGL5)
4. Transport: PA(15:1(9Z)/15:1(11Z)) [Mitochondrial Outer Membrane] => PA(15:1(9Z)/15:1(11Z)) [Inner Membrane]; transporter: Ups1/Mdm35p heterodimer (UPS1, MDM35)
5. Transport: PA(15:1(9Z)/15:1(11Z)) [Endoplasmic Reticulum] => PA(15:1(9Z)/15:1(11Z)) [Mitochondrial Outer Membrane]; transporter: ERMES COMPLEX (MMM1, MDM12, MDM10, MDM34)
6. PA(15:1(9Z)/15:1(11Z)) + Cytidine triphosphate + Hydrogen Ion => CDP-DG(15:1(9Z)/15:1(11Z)) + Pyrophosphate; enzyme: Phosphatidate cytidylyltransferase (CDS1, TAM41); EC 2.7.7.41
7. CDP-DG(15:1(9Z)/15:1(11Z)) + Glycerol 3-phosphate => Cytidine monophosphate + Hydrogen Ion + PGP(15:1(9Z)/15:1(11Z)); enzyme: CDP-diacylglycerol--glycerol-3-phosphate 3-phosphatidyltransferase (PGS1); EC 2.7.8.5
8. Water + PGP(15:1(9Z)/15:1(11Z)) => PG(15:1(9Z)/15:1(11Z)) + Phosphate; enzyme: Phosphatidylglycerophosphatase GEP4, mitochondrial (GEP4); EC 3.1.3.27
9. PG(15:1(9Z)/15:1(11Z)) + CDP-DG(15:1(9Z)/25:0) => Cytidine monophosphate + Hydrogen Ion + CL(15:1(9Z)/15:1(11Z)/15:1(9Z)/25:0); enzyme: Cardiolipin synthase (CMP-forming) (CRD1); EC 2.7.8.41
10. CL(15:1(9Z)/15:1(11Z)/15:1(9Z)/25:0) => CL(15:1(9Z)/15:1(11Z)/15:1(9Z)/25:0) (the change is not specified)
11. CL(15:1(9Z)/15:1(11Z)/15:1(9Z)/25:0) => 1-MLCL(0:0/16:0/16:0/16:0); enzyme: lipase Cldp1 (CENPK1137D_3078)
12. 1-MLCL(0:0/16:0/16:0/16:0) => 2-MLCL(16:0/16:0/16:0/0:0)
13. 2-MLCL(16:0/16:0/16:0/0:0) => 2-MLCL(16:0/16:0/16:0/0:0) (the change is not specified)
14. 2-MLCL(16:0/16:0/16:0/0:0) => CL(15:1(9Z)/15:1(11Z)/15:1(9Z)/25:0); enzyme: transacylase Taz1p (CENPK1137D_1833)

Proteins
Glycerol-3-phosphate O-acyltransferase 2 (GPT2, P36148); Glycerol-3-phosphate O-acyltransferase 1 (SCT1, P32784); acyl-CoA:lyso-phospholipid acyltransferase (ALE1, Q08548); Probable 1-acyl-sn-glycerol-3-phosphate acyltransferase (SLC1, P33333); Lipase 4 (TGL4, P36165); Lysophosphatidic acid:oleoyl-CoA acyltransferase 1 (LOA1, Q06508); Lipase 5 (TGL5, Q12043); CDP-diacylglycerol--glycerol-3-phosphate 3-phosphatidyltransferase (PGS1, P25578); Phosphatidate cytidylyltransferase, mitochondrial (TAM41, P53230); Phosphatidylglycerophosphatase GEP4, mitochondrial (GEP4, P38812); Protein UPS1, mitochondrial (UPS1, Q05776); Mitochondrial distribution and morphology protein 34 (MDM34, P53083); Phosphatidate cytidylyltransferase (CDS1, P38221); Mitochondrial distribution and morphology protein 35 (MDM35, O60200); Maintenance of mitochondrial morphology protein 1 (MMM1, P41800); Mitochondrial distribution and morphology protein 10 (MDM10, P18409); Mitochondrial distribution and morphology protein 12 (MDM12, Q92328); Cardiolipin synthase (CMP-forming) (CRD1, Q07560); lipase Cldp1 (CENPK1137D_3078, N1P9W4); transacylase Taz1p (CENPK1137D_1833, N1NWI7)

Metabolites
(2E)-Hexadecenoyl-CoA; 1-MLCL(0:0/16:0/16:0/16:0); 1-palmitoylglycerol 3-phosphate; 2-MLCL(16:0/16:0/16:0/0:0); CDP-DG(15:1(9Z)/15:1(11Z)); CDP-DG(15:1(9Z)/25:0); CL(15:1(9Z)/15:1(11Z)/15:1(9Z)/25:0); Coenzyme A; Cytidine monophosphate; Cytidine triphosphate; Glycerol 3-phosphate; Glycerone phosphate; Hydrogen Ion; NADP; NADPH; PA(15:1(9Z)/15:1(11Z)); PG(15:1(9Z)/15:1(11Z)); PGP(15:1(9Z)/15:1(11Z)); Palmityl-CoA; Phosphate; Pyrophosphate; Water

Summary
The biosynthesis of cardiolipin (CL) begins in the endoplasmic reticulum. Glycerone phosphate interacts with an NADPH resulting in the release of NADP and glycerol 3-phosphate. Glycerol 3-phosphate reacts with glycerol-3-phosphate O-acyltransferase resulting in the release of 1-acyl-sn-glycerol 3-phosphate (lysophosphatidic acid or LysoPA). The resulting compound reacts with an acyl-CoA via lysophosphatidate acyltransferase, resulting in the release of a phosphatidic acid (PA or 1,2-diacyl-sn-glycerol 3-phosphate). Phosphatidic acid is transported to the mitochondrial outer membrane. Once in, it gets transported into the mitochondrial inner membrane. The phosphatidic acid reacts with cytidine triphosphate through a phosphatidate cytidyltransferase resulting in the release of a CDP-diacylglycerol (CDP-DG). The resulting compound reacts with a glycerol 3-phosphate through a CDP-diacylglycerol-glycerol-3-phosphate 3-phosphatidyltransferase resulting in the release of cytidine monophosphate and phosphatidylglycerophosphate (PGP). PGP reacts with phosphatidylglycerophosphatase GEP4 resulting in the release of phosphatidylglycerol (PG). PG reacts with a CDP-DG through a cardiolipin synthase resulting in the release of CL and cytidine monophosphate. Cardiolipin remodelling begins with the removal of an acyl chain to form 1-monolysocardiolipin (1-MLCL) via the lipase Cld1p. This is followed by the enzyme Taz1p transferring an acyl chain from a phospholipid (e.g. phosphatidylcholine) to reform cardiolipin.